Pathway: Biosynthesis of amino acids - Fodinisporobacter ferrooxydans
KEGG pathway ffe01230
Organism: Fodinisporobacter ferrooxydans (Prokaryotes > Bacteria > Bacilli > Fodinisporobacter)
Projected from a reference pathway through KEGG orthologs, so not all of it need apply to this organism.
Only part of this genome's gene assignments is listed here.
Class: Pathway map

Histidine biosynthesis, PRPP => histidine (module M00026, complete in this genome)
(1) 5-Phospho-alpha-D-ribose 1-diphosphate => 1-(5-Phospho-D-ribosyl)-ATP. 1-(5-Phospho-D-ribosyl)-ATP + Diphosphate <=> ATP + 5-Phospho-alpha-D-ribose 1-diphosphate (R01071, EC 2.4.2.17). Catalysed by ATP phosphoribosyltransferase: hisG (LSG31_03555); ATP phosphoribosyltransferase regulatory subunit: hisZ (LSG31_03560).
(2) 1-(5-Phospho-D-ribosyl)-ATP => Phosphoribosyl-AMP. 1-(5-Phospho-D-ribosyl)-ATP + H2O <=> Phosphoribosyl-AMP + Diphosphate (R04035, EC 3.6.1.31). Catalysed by phosphoribosyl-AMP cyclohydrolase / phosphoribosyl-ATP pyrophosphohydrolase: hisIE (LSG31_03525).
(3) Phosphoribosyl-AMP => 5-(5-Phospho-D-ribosylaminoformimino)-1-(5-phosphoribosyl)-imidazole-4-carboxamide. Phosphoribosyl-AMP + H2O <=> 5-(5-Phospho-D-ribosylaminoformimino)-1-(5-phosphoribosyl)-imidazole-4-carboxamide (R04037, EC 3.5.4.19). Catalysed by phosphoribosyl-AMP cyclohydrolase / phosphoribosyl-ATP pyrophosphohydrolase: hisIE.
(4) 5-(5-Phospho-D-ribosylaminoformimino)-1-(5-phosphoribosyl)-imidazole-4-carboxamide <=> N-(5'-Phospho-D-1'-ribulosylformimino)-5-amino-1-(5''-phospho-D-ribosyl)-4-imidazolecarboxamide (R04640, EC 5.3.1.16). Catalysed by phosphoribosylformimino-5-aminoimidazole carboxamide ribotide isomerase: hisA (LSG31_03535).
(5) N-(5'-Phospho-D-1'-ribulosylformimino)-5-amino-1-(5''-phospho-D-ribosyl)-4-imidazolecarboxamide => D-erythro-1-(Imidazol-4-yl)glycerol 3-phosphate. N-(5'-Phospho-D-1'-ribulosylformimino)-5-amino-1-(5''-phospho-D-ribosyl)-4-imidazolecarboxamide + L-Glutamine <=> D-erythro-1-(Imidazol-4-yl)glycerol 3-phosphate + 1-(5'-Phosphoribosyl)-5-amino-4-imidazolecarboxamide + L-Glutamate (R04558, EC 4.3.2.10). Catalysed by imidazole glycerol-phosphate synthase subunit HisF: hisF (LSG31_03530); imidazole glycerol-phosphate synthase subunit HisH: hisH (LSG31_03540).
(6) D-erythro-1-(Imidazol-4-yl)glycerol 3-phosphate => 3-(Imidazol-4-yl)-2-oxopropyl phosphate. D-erythro-1-(Imidazol-4-yl)glycerol 3-phosphate <=> 3-(Imidazol-4-yl)-2-oxopropyl phosphate + H2O (R03457, EC 4.2.1.19). Catalysed by imidazoleglycerol-phosphate dehydratase: hisB (LSG31_03545).
(7) 3-(Imidazol-4-yl)-2-oxopropyl phosphate => L-Histidinol phosphate. L-Histidinol phosphate + 2-Oxoglutarate <=> 3-(Imidazol-4-yl)-2-oxopropyl phosphate + L-Glutamate (R03243, EC 2.6.1.9). Catalysed by histidinol-phosphate aminotransferase: hisC (LSG31_20675).
(8) L-Histidinol phosphate => L-Histidinol. L-Histidinol phosphate + H2O <=> L-Histidinol + Orthophosphate (R03013, EC 3.1.3.15). Catalysed by histidinol-phosphatase (PHP family): LSG31_21930.
(9) L-Histidinol => L-Histidinal. L-Histidinol + NAD+ <=> L-Histidinal + NADH + H+ (R03012, EC 1.1.1.23). Catalysed by histidinol dehydrogenase: hisD (LSG31_03550).
(10) L-Histidinal => L-Histidine. L-Histidinal + H2O + NAD+ <=> L-Histidine + NADH + H+ (R01163, EC 1.1.1.23). Catalysed by histidinol dehydrogenase: hisD.

Lysine biosynthesis, DAP aminotransferase pathway, aspartate => lysine (module M00527, complete in this genome)
(1) L-Aspartate => 4-Phospho-L-aspartate. ATP + L-Aspartate <=> ADP + 4-Phospho-L-aspartate (R00480, EC 2.7.2.4). Catalysed by aspartate kinase: LSG31_20590.
(2) 4-Phospho-L-aspartate => L-Aspartate 4-semialdehyde. Reaction R02291.
(3) L-Aspartate 4-semialdehyde => (2S,4S)-4-Hydroxy-2,3,4,5-tetrahydrodipicolinate. L-Aspartate 4-semialdehyde + Pyruvate <=> (2S,4S)-4-Hydroxy-2,3,4,5-tetrahydrodipicolinate + H2O (R10147, EC 4.3.3.7). Catalysed by 4-hydroxy-tetrahydrodipicolinate synthase: dapA (LSG31_01415).
(4) (2S,4S)-4-Hydroxy-2,3,4,5-tetrahydrodipicolinate => 2,3,4,5-Tetrahydrodipicolinate. 2,3,4,5-Tetrahydrodipicolinate + NAD+ + H2O <=> (2S,4S)-4-Hydroxy-2,3,4,5-tetrahydrodipicolinate + NADH + H+ (R04198, EC 1.17.1.8). Catalysed by 4-hydroxy-tetrahydrodipicolinate reductase: dapB (LSG31_17710). Alternatively: 2,3,4,5-Tetrahydrodipicolinate + NADP+ + H2O <=> (2S,4S)-4-Hydroxy-2,3,4,5-tetrahydrodipicolinate + NADPH + H+ (R04199, EC 1.17.1.8). Catalysed by 4-hydroxy-tetrahydrodipicolinate reductase: dapB.
(5) 2,3,4,5-Tetrahydrodipicolinate => LL-2,6-Diaminoheptanedioate. LL-2,6-Diaminoheptanedioate + 2-Oxoglutarate <=> 2,3,4,5-Tetrahydrodipicolinate + L-Glutamate + H2O (R07613, EC 2.6.1.83). Catalysed by LL-diaminopimelate aminotransferase: LSG31_07705.
(6) LL-2,6-Diaminoheptanedioate <=> meso-2,6-Diaminoheptanedioate (R02735, EC 5.1.1.7). Catalysed by diaminopimelate epimerase: dapF (LSG31_14880).
(7) meso-2,6-Diaminoheptanedioate => L-Lysine. meso-2,6-Diaminoheptanedioate <=> L-Lysine + CO2 (R00451, EC 4.1.1.20). Catalysed by diaminopimelate decarboxylase: lysA (LSG31_18725).

Shikimate pathway, phosphoenolpyruvate + erythrose-4P => chorismate (module M00022, complete in this genome)
(1) Phosphoenolpyruvate + D-Erythrose 4-phosphate => 2-Dehydro-3-deoxy-D-arabino-heptonate 7-phosphate. Phosphoenolpyruvate + D-Erythrose 4-phosphate + H2O <=> 2-Dehydro-3-deoxy-D-arabino-heptonate 7-phosphate + Orthophosphate (R01826, EC 2.5.1.54). Catalysed by 3-deoxy-7-phosphoheptulonate synthase: aroF (LSG31_22025).
(2) 2-Dehydro-3-deoxy-D-arabino-heptonate 7-phosphate => 3-Dehydroquinate. 2-Dehydro-3-deoxy-D-arabino-heptonate 7-phosphate <=> 3-Dehydroquinate + Orthophosphate (R03083, EC 4.2.3.4). Catalysed by 3-dehydroquinate synthase: aroB (LSG31_17810).
(3) 3-Dehydroquinate => 3-Dehydroshikimate. 3-Dehydroquinate <=> 3-Dehydroshikimate + H2O (R03084, EC 4.2.1.10). Catalysed by 3-dehydroquinate dehydratase I: aroD (LSG31_02650); 3-dehydroquinate dehydratase II: aroQ (LSG31_02570).
(4) 3-Dehydroshikimate => Shikimate. Shikimate + NADP+ <=> 3-Dehydroshikimate + NADPH + H+ (R02413, EC 1.1.1.25). Catalysed by shikimate dehydrogenase: aroE (LSG31_13215).
(5) Shikimate => Shikimate 3-phosphate. Reaction R02412.
(6) Shikimate 3-phosphate => 5-O-(1-Carboxyvinyl)-3-phosphoshikimate. Phosphoenolpyruvate + Shikimate 3-phosphate <=> Orthophosphate + 5-O-(1-Carboxyvinyl)-3-phosphoshikimate (R03460, EC 2.5.1.19). Catalysed by 3-phosphoshikimate 1-carboxyvinyltransferase: aroA (LSG31_22075).
(7) 5-O-(1-Carboxyvinyl)-3-phosphoshikimate => Chorismate. 5-O-(1-Carboxyvinyl)-3-phosphoshikimate <=> Chorismate + Orthophosphate (R01714, EC 4.2.3.5). Catalysed by chorismate synthase: aroC (LSG31_17815).

Glycolysis, core module involving three-carbon compounds (module M00002, complete in this genome)
(1) Glycerone phosphate <=> D-Glyceraldehyde 3-phosphate. D-Glyceraldehyde 3-phosphate <=> Glycerone phosphate (R01015, EC 5.3.1.1). Catalysed by triosephosphate isomerase (TIM): tpiA (LSG31_03060).
(2) D-Glyceraldehyde 3-phosphate <=> 3-Phospho-D-glyceroyl phosphate. D-Glyceraldehyde 3-phosphate + Orthophosphate + NAD+ <=> 3-Phospho-D-glyceroyl phosphate + NADH + H+ (R01061, EC 1.2.1.12, 1.2.1.59). Catalysed by glyceraldehyde 3-phosphate dehydrogenase (phosphorylating): gap (LSG31_03070), gap (LSG31_19695); glyceraldehyde-3-phosphate dehydrogenase (NAD(P)+) (phosphorylating): gap (LSG31_14530). Alternatively: D-Glyceraldehyde 3-phosphate + Orthophosphate + NADP+ <=> 3-Phospho-D-glyceroyl phosphate + NADPH + H+ (R01063, EC 1.2.1.59). Catalysed by glyceraldehyde-3-phosphate dehydrogenase (NAD(P)+) (phosphorylating): gap.
(3) 3-Phospho-D-glyceroyl phosphate <=> 3-Phospho-D-glycerate. Reaction R01512.
(4) 3-Phospho-D-glycerate <=> 2-Phospho-D-glycerate. 2-Phospho-D-glycerate <=> 3-Phospho-D-glycerate (R01518, EC 5.4.2.11, 5.4.2.12). Catalysed by 2,3-bisphosphoglycerate-independent phosphoglycerate mutase: gpmI (LSG31_03055); 2,3-bisphosphoglycerate-dependent phosphoglycerate mutase: LSG31_20045.
(5) 2-Phospho-D-glycerate <=> Phosphoenolpyruvate. 2-Phospho-D-glycerate <=> Phosphoenolpyruvate + H2O (R00658, EC 4.2.1.11). Catalysed by enolase 1/2/3: eno (LSG31_03050).
(6) Phosphoenolpyruvate => Pyruvate. ATP + Pyruvate <=> ADP + Phosphoenolpyruvate (R00200, EC 2.7.1.40). Catalysed by pyruvate kinase: pyk (LSG31_11140).

Pentose phosphate pathway, non-oxidative phase, fructose-6P => ribose-5P (module M00007, complete in this genome)
(1) D-Fructose 6-phosphate + D-Glyceraldehyde 3-phosphate <=> D-Erythrose 4-phosphate + D-Xylulose 5-phosphate (R01067, EC 2.2.1.1). Catalysed by transketolase: LSG31_20795, LSG31_21380.
(2) D-Erythrose 4-phosphate + D-Fructose 6-phosphate <=> Sedoheptulose 7-phosphate + D-Glyceraldehyde 3-phosphate. Sedoheptulose 7-phosphate + D-Glyceraldehyde 3-phosphate <=> D-Erythrose 4-phosphate + D-Fructose 6-phosphate (R08575, EC 2.2.1.2). Catalysed by transaldolase: fsa (LSG31_05035), tal (LSG31_21620).
(3) Sedoheptulose 7-phosphate + D-Glyceraldehyde 3-phosphate <=> D-Ribose 5-phosphate + D-Xylulose 5-phosphate (R01641, EC 2.2.1.1). Catalysed by transketolase: LSG31_20795, LSG31_21380.
(4) D-Xylulose 5-phosphate <=> D-Ribulose 5-phosphate. D-Ribulose 5-phosphate <=> D-Xylulose 5-phosphate (R01529, EC 5.1.3.1). Catalysed by ribulose-phosphate 3-epimerase: rpe (LSG31_14950).
(5) D-Ribulose 5-phosphate <=> D-Ribose 5-phosphate. D-Ribose 5-phosphate <=> D-Ribulose 5-phosphate (R01056, EC 5.3.1.6). Catalysed by ribose 5-phosphate isomerase B: rpiB (LSG31_04925), rpiB (LSG31_21570).

Tryptophan biosynthesis, chorismate => tryptophan (module M00023, complete in this genome)
(1) Chorismate => Anthranilate. Chorismate + Ammonia <=> Anthranilate + Pyruvate + H2O (R00985, EC 4.1.3.27). Catalysed by anthranilate synthase component II: LSG31_14430. Alternatively: Chorismate + L-Glutamine <=> Anthranilate + Pyruvate + L-Glutamate (R00986, EC 4.1.3.27). Catalysed by anthranilate synthase component II: LSG31_14430.
(2) Anthranilate => N-(5-Phospho-D-ribosyl)anthranilate. Reaction R01073.
(3) N-(5-Phospho-D-ribosyl)anthranilate => 1-(2-Carboxyphenylamino)-1-deoxy-D-ribulose 5-phosphate. Reaction R03509.
(4) 1-(2-Carboxyphenylamino)-1-deoxy-D-ribulose 5-phosphate => Indoleglycerol phosphate. 1-(2-Carboxyphenylamino)-1-deoxy-D-ribulose 5-phosphate <=> Indoleglycerol phosphate + CO2 + H2O (R03508, EC 4.1.1.48). Catalysed by indole-3-glycerol phosphate synthase: trpC (LSG31_17795).
(5) Indoleglycerol phosphate => L-Tryptophan. L-Serine + Indoleglycerol phosphate <=> L-Tryptophan + D-Glyceraldehyde 3-phosphate + H2O (R02722, EC 4.2.1.20). Catalysed by tryptophan synthase alpha chain: trpA (LSG31_17780).

Ornithine biosynthesis, glutamate => ornithine (module M00028, complete in this genome)
(1) L-Glutamate => N-Acetyl-L-glutamate. Acetyl-CoA + L-Glutamate <=> CoA + N-Acetyl-L-glutamate (R00259, EC 2.3.1.1). Catalysed by glutamate N-acetyltransferase / amino-acid N-acetyltransferase: argJ (LSG31_03710).
(2) N-Acetyl-L-glutamate => N-Acetyl-L-glutamate 5-phosphate. ATP + N-Acetyl-L-glutamate <=> ADP + N-Acetyl-L-glutamate 5-phosphate (R02649, EC 2.7.2.8). Catalysed by acetylglutamate kinase: argB (LSG31_03705).
(3) N-Acetyl-L-glutamate 5-phosphate => N-Acetyl-L-glutamate 5-semialdehyde. N-Acetyl-L-glutamate 5-semialdehyde + Orthophosphate + NADP+ <=> N-Acetyl-L-glutamate 5-phosphate + NADPH + H+ (R03443, EC 1.2.1.38). Catalysed by N-acetyl-gamma-glutamyl-phosphate reductase: argC (LSG31_03715).
(4) N-Acetyl-L-glutamate 5-semialdehyde => N-Acetylornithine. Reaction R02283.
(5) N-Acetylornithine => L-Ornithine. N-Acetylornithine + L-Glutamate <=> L-Ornithine + N-Acetyl-L-glutamate (R02282, EC 2.3.1.35). Catalysed by glutamate N-acetyltransferase / amino-acid N-acetyltransferase: argJ.

Phenylalanine biosynthesis, chorismate => phenylpyruvate => phenylalanine (module M00024, complete in this genome)
(1) Chorismate <=> Prephenate (R01715, EC 5.4.99.5). Catalysed by chorismate mutase: aroH (LSG31_17805); chorismate mutase: LSG31_20090.
(2) Prephenate => Phenylpyruvate. Prephenate <=> Phenylpyruvate + H2O + CO2 (R01373, EC 4.2.1.51). Catalysed by prephenate dehydratase: pheA (LSG31_09915), pheA (LSG31_19690).
(3) Phenylpyruvate => L-Phenylalanine. L-Phenylalanine + 2-Oxoglutarate <=> Phenylpyruvate + L-Glutamate (R00694, EC 2.6.1.9). Catalysed by histidinol-phosphate aminotransferase: hisC.

Isoleucine biosynthesis, threonine => 2-oxobutanoate => isoleucine (module M00570, complete in this genome)
(1) L-Threonine => 2-Oxobutanoate. L-Threonine <=> 2-Oxobutanoate + Ammonia (R00996, EC 4.3.1.19). Catalysed by threonine dehydratase: eutB (LSG31_02355), ilvA (LSG31_21110).
(2) 2-Oxobutanoate => (S)-2-Aceto-2-hydroxybutanoate. Pyruvate + 2-Oxobutanoate <=> (S)-2-Aceto-2-hydroxybutanoate + CO2 (R08648, EC 2.2.1.6). Catalysed by acetolactate synthase I/II/III large subunit: LSG31_02460, ilvB (LSG31_11365); acetolactate synthase I/III small subunit: ilvN (LSG31_11370).
(3) (S)-2-Aceto-2-hydroxybutanoate => (R)-3-Hydroxy-3-methyl-2-oxopentanoate. Reaction R05069.
(4) (R)-3-Hydroxy-3-methyl-2-oxopentanoate => (R)-2,3-Dihydroxy-3-methylpentanoate. Reaction R05068.
(5) (R)-2,3-Dihydroxy-3-methylpentanoate => (S)-3-Methyl-2-oxopentanoic acid. Reaction R05070.
(6) (S)-3-Methyl-2-oxopentanoic acid <=> L-Isoleucine. L-Isoleucine + 2-Oxoglutarate <=> (S)-3-Methyl-2-oxopentanoic acid + L-Glutamate (R02199, EC 2.6.1.42). Catalysed by branched-chain amino acid aminotransferase: LSG31_07090.

Citrate cycle, first carbon oxidation, oxaloacetate => 2-oxoglutarate (module M00010, complete in this genome)
(1) Oxaloacetate + Acetyl-CoA => Citrate. Reaction R00351.
(2) Citrate => Isocitrate. Citrate <=> cis-Aconitate + H2O (R01325, EC 4.2.1.3). Catalysed by aconitate hydratase A / 2-methylisocitrate dehydratase: acnA (LSG31_22810). Then: Isocitrate <=> cis-Aconitate + H2O (R01900, EC 4.2.1.3). Catalysed by aconitate hydratase A / 2-methylisocitrate dehydratase: acnA. Alternatively: Citrate <=> Isocitrate (R01324, EC 4.2.1.3). Catalysed by aconitate hydratase A / 2-methylisocitrate dehydratase: acnA.
(3) Isocitrate => 2-Oxoglutarate. Isocitrate + NADP+ <=> Oxalosuccinate + NADPH + H+ (R01899, EC 1.1.1.42). Catalysed by isocitrate dehydrogenase: icd (LSG31_11150). Then: Oxalosuccinate <=> 2-Oxoglutarate + CO2 (R00268, EC 1.1.1.42). Catalysed by isocitrate dehydrogenase: icd. Alternatively: Isocitrate + NADP+ <=> 2-Oxoglutarate + CO2 + NADPH + H+ (R00267, EC 1.1.1.42). Catalysed by isocitrate dehydrogenase: icd.

Proline biosynthesis, glutamate => proline (module M00015, complete in this genome)
(1) L-Glutamate => L-Glutamyl 5-phosphate. ATP + L-Glutamate <=> ADP + L-Glutamyl 5-phosphate (R00239, EC 2.7.2.11). Catalysed by glutamate 5-kinase: proB (LSG31_23025).
(2) L-Glutamyl 5-phosphate => L-Glutamate 5-semialdehyde. Reaction R03313.
(3) L-Glutamate 5-semialdehyde => (S)-1-Pyrroline-5-carboxylate. L-Glutamate 5-semialdehyde <=> (S)-1-Pyrroline-5-carboxylate + H2O (R03314). Non-enzymatic.
(4) (S)-1-Pyrroline-5-carboxylate => L-Proline. L-Proline + NADP+ <=> (S)-1-Pyrroline-5-carboxylate + NADPH + H+ (R01251, EC 1.5.1.2). Catalysed by pyrroline-5-carboxylate reductase: proC (LSG31_20620).

Methionine biosynthesis, aspartate => homoserine => methionine (module M00017, partly present)
(1) L-Aspartate => 4-Phospho-L-aspartate. Reaction R00480 (LSG31_20590), as in step 1 of module M00527.
(2) 4-Phospho-L-aspartate => L-Aspartate 4-semialdehyde. Reaction R02291.
(3) L-Aspartate 4-semialdehyde => L-Homoserine. L-Homoserine + NAD+ <=> L-Aspartate 4-semialdehyde + NADH + H+ (R01773, EC 1.1.1.3). Catalysed by homoserine dehydrogenase: LSG31_11360. Alternatively: L-Homoserine + NADP+ <=> L-Aspartate 4-semialdehyde + NADPH + H+ (R01775, EC 1.1.1.3). Catalysed by homoserine dehydrogenase: LSG31_11360.
(4) L-Homoserine => O-Succinyl-L-homoserine. Succinyl-CoA + L-Homoserine <=> CoA + O-Succinyl-L-homoserine (R01777, EC 2.3.1.46). Catalysed by homoserine O-succinyltransferase/O-acetyltransferase: metA (LSG31_10780).
(5) O-Succinyl-L-homoserine => L-Cystathionine. O-Succinyl-L-homoserine + L-Cysteine <=> L-Cystathionine + Succinate (R03260, EC 2.5.1.48). Catalysed by cystathionine gamma-synthase: LSG31_02340.
(6) From the product of step 3: L-Homoserine => O-Phospho-L-homoserine. ATP + L-Homoserine <=> ADP + O-Phospho-L-homoserine (R01771, EC 2.7.1.39). Catalysed by homoserine kinase: thrB (LSG31_20080).
(7) O-Phospho-L-homoserine => L-Cystathionine. Reaction R13363.
(8) L-Cystathionine => L-Homocysteine. Reaction R01286.
(9) L-Homocysteine => L-Methionine. 5-Methyltetrahydrofolate + L-Homocysteine <=> Tetrahydrofolate + L-Methionine (R00946, EC 2.1.1.13). Catalysed by 5-methyltetrahydrofolate--homocysteine methyltransferase: metH (LSG31_02135).

Urea cycle (module M00029, partly present)
(1) Ammonia => Carbamoyl phosphate. Reaction R00149.
(2) Carbamoyl phosphate + L-Ornithine => L-Citrulline. Carbamoyl phosphate + L-Ornithine <=> Orthophosphate + L-Citrulline (R01398, EC 2.1.3.3). Catalysed by ornithine carbamoyltransferase: argF (LSG31_03665).
(3) L-Citrulline + L-Aspartate => N-(L-Arginino)succinate. Reaction R01954.
(4) N-(L-Arginino)succinate => L-Arginine + Fumarate. N-(L-Arginino)succinate <=> Fumarate + L-Arginine (R01086, EC 4.3.2.1). Catalysed by argininosuccinate lyase: argH (LSG31_03655).
(5) L-Arginine => L-Ornithine + Urea. L-Arginine + H2O <=> L-Ornithine + Urea (R00551, EC 3.5.3.1). Catalysed by arginase: rocF (LSG31_20740).

Isoleucine biosynthesis, pyruvate => 2-oxobutanoate (module M00535, partly present)
(1) Pyruvate => (R)-2-Methylmalate. Reaction R07399.
(2) (R)-2-Methylmalate => 2-Methylmaleate. (R)-2-Methylmalate <=> 2-Methylmaleate + H2O (R03896, EC 4.2.1.35). Catalysed by 3-isopropylmalate/(R)-2-methylmalate dehydratase large subunit: leuC (LSG31_19715), leuC (LSG31_22470); 3-isopropylmalate/(R)-2-methylmalate dehydratase small subunit: leuD (LSG31_19710), leuD (LSG31_22475).
(3) 2-Methylmaleate => D-erythro-3-Methylmalate. 2-Methylmaleate + H2O <=> D-erythro-3-Methylmalate (R03898, EC 4.2.1.35). Catalysed by 3-isopropylmalate/(R)-2-methylmalate dehydratase large subunit: leuC; 3-isopropylmalate/(R)-2-methylmalate dehydratase small subunit: leuD.
(4) D-erythro-3-Methylmalate => 2-Oxobutanoate. 2-Oxobutanoate + CO2 + NADH + H+ <=> D-erythro-3-Methylmalate + NAD+ (R00994, EC 1.1.1.85). Catalysed by 3-isopropylmalate dehydrogenase: leuB (LSG31_11385).

Serine biosynthesis, glycerate-3P => serine (module M00020, partly present)
(1) 3-Phospho-D-glycerate <=> 3-Phosphonooxypyruvate. 3-Phospho-D-glycerate + NAD+ <=> 3-Phosphonooxypyruvate + NADH + H+ (R01513, EC 1.1.1.95). Catalysed by D-3-phosphoglycerate dehydrogenase / 2-oxoglutarate reductase: serA (LSG31_18605).
(2) 3-Phosphonooxypyruvate <=> O-Phospho-L-serine. O-Phospho-L-serine + 2-Oxoglutarate <=> 3-Phosphonooxypyruvate + L-Glutamate (R04173, EC 2.6.1.52). Catalysed by phosphoserine aminotransferase: serC (LSG31_22790).
(3) O-Phospho-L-serine => L-Serine. Reaction R00582.

Formaldehyde assimilation, ribulose monophosphate pathway (module M00345, partly present)
(1) D-Ribulose 5-phosphate + Formaldehyde <=> D-arabino-Hex-3-ulose 6-phosphate. Reaction R05338.
(2) D-arabino-Hex-3-ulose 6-phosphate <=> D-Fructose 6-phosphate. Reaction R05339.
(3) D-Fructose 6-phosphate <=> D-Fructose 1,6-bisphosphate. ATP + D-Fructose 6-phosphate <=> ADP + D-Fructose 1,6-bisphosphate (R00756, EC 2.7.1.11). Catalysed by 6-phosphofructokinase 1: pfkA (LSG31_11135); ATP-dependent phosphofructokinase / diphosphate-dependent phosphofructokinase: LSG31_14275.
(4) D-Fructose 1,6-bisphosphate <=> D-Glyceraldehyde 3-phosphate. D-Fructose 1,6-bisphosphate <=> Glycerone phosphate + D-Glyceraldehyde 3-phosphate (R01068, EC 4.1.2.13). Catalysed by fructose-bisphosphate aldolase, class II: fba (LSG31_05040).

Further reactions
- Pyruvate => (S)-2-Acetolactate. (S)-2-Acetolactate + CO2 <=> 2 Pyruvate (R00226, EC 2.2.1.6). Catalysed by acetolactate synthase I/II/III large subunit: LSG31_02460, ilvB; acetolactate synthase I/III small subunit: ilvN.
- 3-Methyl-2-oxobutanoic acid <=> L-Valine. L-Valine + 2-Oxoglutarate <=> 3-Methyl-2-oxobutanoic acid + L-Glutamate (R01214, EC 2.6.1.42). Catalysed by branched-chain amino acid aminotransferase: LSG31_07090.
- 2,3,4,5-Tetrahydrodipicolinate => N-Acetyl-L-2-amino-6-oxopimelate. 2,3,4,5-Tetrahydrodipicolinate + Acetyl-CoA + H2O <=> N-Acetyl-L-2-amino-6-oxopimelate + CoA (R04364, EC 2.3.1.89). Catalysed by tetrahydrodipicolinate N-acetyltransferase: dapD (LSG31_15185).
- L-Methionine => S-Adenosyl-L-methionine. Orthophosphate + Diphosphate + S-Adenosyl-L-methionine <=> ATP + L-Methionine + H2O (R00177, EC 2.5.1.6). Catalysed by S-adenosylmethionine synthetase: metK (LSG31_04085).
- O-Phospho-L-homoserine => L-Threonine. O-Phospho-L-homoserine + H2O <=> L-Threonine + Orthophosphate (R01466, EC 4.2.3.1). Catalysed by threonine synthase: thrC (LSG31_20085).
- 3-(4-Hydroxyphenyl)pyruvate => L-Tyrosine. L-Tyrosine + 2-Oxoglutarate <=> 3-(4-Hydroxyphenyl)pyruvate + L-Glutamate (R00734, EC 2.6.1.9). Catalysed by histidinol-phosphate aminotransferase: hisC.
- L-Arogenate => L-Phenylalanine. L-Arogenate <=> L-Phenylalanine + H2O + CO2 (R00691, EC 4.2.1.51). Catalysed by prephenate dehydratase: pheA.
- O-Acetyl-L-serine + Hydrogen sulfide => L-Cysteine. O-Acetyl-L-serine + Hydrogen sulfide <=> L-Cysteine + Acetate (R00897, EC 2.5.1.47). Catalysed by cysteine synthase: cysK (LSG31_06265), cysK (LSG31_09330), cysK (LSG31_11675).
- D-Ribose 5-phosphate => 5-Phospho-alpha-D-ribose 1-diphosphate. ATP + D-Ribose 5-phosphate <=> AMP + 5-Phospho-alpha-D-ribose 1-diphosphate (R01049, EC 2.7.6.1). Catalysed by ribose-phosphate pyrophosphokinase: LSG31_06115.
- alpha-Isopropylmalate => (2R,3S)-3-Isopropylmalate. (2R,3S)-3-Isopropylmalate <=> alpha-Isopropylmalate (R10170, EC 4.2.1.33). Catalysed by 3-isopropylmalate/(R)-2-methylmalate dehydratase large subunit: leuC; 3-isopropylmalate/(R)-2-methylmalate dehydratase small subunit: leuD.
- (2R,3S)-3-Isopropylmalate => 4-Methyl-2-oxopentanoate. (2R,3S)-3-Isopropylmalate + NAD+ <=> 4-Methyl-2-oxopentanoate + CO2 + NADH + H+ (R10052, EC 1.1.1.85). Catalysed by 3-isopropylmalate dehydrogenase: leuB.
- L-Aspartate => L-Alanine. L-Aspartate <=> L-Alanine + CO2 (R00397, EC 4.1.1.12). Catalysed by aspartate 4-decarboxylase: aspD (LSG31_02685).
- L-Aspartate => L-Asparagine. ATP + L-Aspartate + L-Glutamine + H2O <=> AMP + Diphosphate + L-Asparagine + L-Glutamate (R00578, EC 6.3.5.4). Catalysed by asparagine synthase (glutamine-hydrolysing): asnB (LSG31_20095), asnB (LSG31_22825).
- L-Glutamine => L-Glutamate. 2 L-Glutamate + NADP+ <=> L-Glutamine + 2-Oxoglutarate + NADPH + H+ (R00114, EC 1.4.1.13). Catalysed by glutamate synthase (NADPH) large chain: LSG31_18125.
- L-Threonine <=> Glycine. L-Threonine <=> Glycine + Acetaldehyde (R00751, EC 4.1.2.48). Catalysed by threonine aldolase: ltaE (LSG31_16350).
- Glycine <=> L-Serine. 5,10-Methylenetetrahydrofolate + Glycine + H2O <=> Tetrahydrofolate + L-Serine (R00945, EC 2.1.2.1). Catalysed by glycine hydroxymethyltransferase: LSG31_15510.
- L-Serine => Pyruvate. L-Serine <=> Pyruvate + Ammonia (R00220, EC 4.3.1.17, 4.3.1.19). Catalysed by L-serine dehydratase: sdaAB (LSG31_14975), sdaAA (LSG31_14980), LSG31_15515, sdaAA (LSG31_15520); threonine dehydratase: eutB, ilvA.
- (S)-1-Pyrroline-5-carboxylate => L-Proline. L-Proline + NAD+ <=> (S)-1-Pyrroline-5-carboxylate + NADH + H+ (R01248, EC 1.5.1.2). Catalysed by pyrroline-5-carboxylate reductase: proC.
- O-Phospho-L-serine => L-Cysteine. O-Phospho-L-serine + Hydrogen sulfide <=> L-Cysteine + Orthophosphate (R07274, EC 2.5.1.47). Catalysed by cysteine synthase: cysK.
- L-Histidinol => L-Histidine. L-Histidinol + 2 NAD+ + H2O <=> L-Histidine + 2 NADH + 2 H+ (R01158, EC 1.1.1.23). Catalysed by histidinol dehydrogenase: hisD.
- L-Leucine <=> 4-Methyl-2-oxopentanoate. L-Leucine + 2-Oxoglutarate <=> 4-Methyl-2-oxopentanoate + L-Glutamate (R01090, EC 2.6.1.42). Catalysed by branched-chain amino acid aminotransferase: LSG31_07090.

Modules complete in this genome
- Lysine biosynthesis, DAP aminotransferase pathway, aspartate => lysine (M00527)
- Valine/isoleucine biosynthesis, pyruvate => valine / 2-oxobutanoate => isoleucine (M00019)
- Cysteine biosynthesis, serine => cysteine (M00021)
- Shikimate pathway, phosphoenolpyruvate + erythrose-4P => chorismate (M00022)
- Tryptophan biosynthesis, chorismate => tryptophan (M00023)
- Phenylalanine biosynthesis, chorismate => phenylpyruvate => phenylalanine (M00024)
- Tyrosine biosynthesis, chorismate => HPP => tyrosine (M00025)
- Histidine biosynthesis, PRPP => histidine (M00026)
- Ornithine biosynthesis, glutamate => ornithine (M00028)
- Citrate cycle, first carbon oxidation, oxaloacetate => 2-oxoglutarate (M00010)
- Glycolysis, core module involving three-carbon compounds (M00002)
- PRPP biosynthesis, ribose-5P => PRPP (M00005)
- Lysine biosynthesis, acetyl-DAP pathway, aspartate => lysine (M00525)
- Pentose phosphate pathway, non-oxidative phase, fructose-6P => ribose-5P (M00007)
- Proline biosynthesis, glutamate => proline (M00015)
- Isoleucine biosynthesis, threonine => 2-oxobutanoate => isoleucine (M00570)
- Leucine biosynthesis, 2-oxoisovalerate => 2-oxoisocaproate (M00432)
